Gut microbiome atlas model msp_0671: Glycine, serine and threonine metabolism
Organism: Turicibacter sanguinis 1 (metagenomic species pangenome msp_0671)
15 reactions.
The model file names no subsystems; reactions are grouped by the subsystem or pathway that their identifiers have in BiGG, VMH, KEGG or MetaCyc, so a group may be only a fragment of its pathway.

reaction | equation | compartment | EC | gene rule | PMID
rxn00166: D-serine ammonia-lyase | D-Serine => NH3 + Pyruvate | cytosol | 4.3.1.18 | - | -
rxn00422: L-Serine:pyruvate aminotransferase | Pyruvate + L-Serine <=> L-Alanine + Hydroxypyruvate | cytosol | 2.6.1.51 | - | -
rxn00424: L-Serine:glyoxylate aminotransferase | Glyoxalate + L-Serine <=> Glycine + Hydroxypyruvate | cytosol | 2.6.1.45 | - | -
rxn00275: Glycine:2-oxoglutarate aminotransferase | 2-Oxoglutarate + Glycine <=> L-Glutamate + Glyoxalate | cytosol | 2.6.1.4 | - | -
rxn00541: L-Threonine acetaldehyde-lyase | Glycine + Acetaldehyde => L-Threonine | cytosol | 4.1.2.5 | - | -
rxn00737: L-threonine ammonia-lyase | L-Threonine => NH3 + 2-Oxobutyrate | cytosol | 4.3.1.19 | - | -
rxn00692: 5,10-Methylenetetrahydrofolate:glycine hydroxymethyltransferase | H2O + Glycine + 5-10-Methylenetetrahydrofolate <=> L-Serine + Tetrahydrofolate | cytosol | 2.1.2.1 | - | -
rxn00165: L-serine ammonia-lyase | L-Serine => NH3 + Pyruvate | cytosol | 4.2.1.13, 4.3.1.15, 4.3.1.17, 4.3.1.19 | - | -
rxn00337: ATP:L-aspartate 4-phosphotransferase | ATP + L-Aspartate + H+ <=> ADP + 4-Phospho-L-aspartate | cytosol | 2.7.2.4 | - | -
rxn01643: L-Aspartate-4-semialdehyde:NADP+ oxidoreductase (phosphorylating) | NADP + Phosphate + L-Aspartate4-semialdehyde <=> NADPH + 4-Phospho-L-aspartate | cytosol | 1.2.1.11 | - | -
rxn00433: Sarcosine:oxygen oxidoreductase (demethylating) | H2O + O2 + Sarcosine => H2O2 + Glycine + Formaldehyde | cytosol | 1.5.3.1 | - | -
rxn01101: 3-Phospho-D-glycerate:NAD+ 2-oxidoreductase | NADH + H+ + 3-Phosphonooxypyruvate => NAD + 3-Phosphoglycerate | cytosol | 1.1.1.95 | - | -
rxn01300: ATP:L-homoserine O-phosphotransferase | ATP + L-Homoserine => ADP + O-Phospho-L-homoserine | cytosol | 2.7.1.39 | - | -
rxn04142: L-Allothreonine acetaldehyde-lyase | L-Allothreonine => Glycine + Acetaldehyde | cytosol | 4.1.2.5 | - | -
rxn07465: L-2,4-diaminobutanoate carboxy-lyase | H+ + L-2,4-Diaminobutyrate => CO2 + 1,3-Propanediamine | cytosol | 4.1.1.86 | - | -